Cardiolipin Biosynthesis CL(22:5(4Z,7Z,10Z,13Z,16Z)/22:5(4Z,7Z,10Z,13Z,16Z)/20:3(11Z,14Z,17Z)/20:2(11Z,14Z)) (SMP0340809)

Organism: Mus musculus
Category: Metabolite Pathway / Metabolic

Description:
Cardiolipin (CL) is an important component of the inner mitochondrial membrane where it constitutes about 20% of the total lipid composition. It is essential for the optimal function of numerous enzymes that are involved in mitochondrial energy metabolism (Wikipedia). Cardiolipin biosynthesis occurs mainly in the mitochondria, but there also exists an alternative synthesis route for CDP-diacylglycerol that takes place in the endoplasmic reticulum. This second route may supplement this pathway. All membrane-localized enzymes are coloured dark green in the image. First, dihydroxyacetone phosphate (or glycerone phosphate) from glycolysis is used by the cytosolic enzyme glycerol-3-phosphate dehydrogenase [NAD(+)] to synthesize sn-glycerol 3-phosphate. Second, the mitochondrial outer membrane enzyme glycerol-3-phosphate acyltransferase esterifies an acyl-group to the sn-1 position of sn-glycerol 3-phosphate to form 1-acyl-sn-glycerol 3-phosphate (lysophosphatidic acid or LPA). Third, the enzyme 1-acyl-sn-glycerol-3-phosphate acyltransferase converts LPA into phosphatidic acid (PA or 1,2-diacyl-sn-glycerol 3-phosphate) by esterifying an acyl-group to the sn-2 position of the glycerol backbone. PA is then transferred to the inner mitochondrial membrane to continue cardiolipin synthesis. Fourth, magnesium-dependent phosphatidate cytidylyltransferase catalyzes the conversion of PA into CDP-diacylglycerol. Fifth, CDP-diacylglycerol--glycerol-3-phosphate 3-phosphatidyltransferase synthesizes phosphatidylglycerophosphate (PGP). Sixth, phosphatidylglycerophosphatase and protein-tyrosine phosphatase dephosphorylates PGP to form phosphatidylglycerol (PG). Last, cardiolipin synthase catalyzes the synthesis of cardiolipin by transferring a phosphatidyl group from a second CDP-diacylglycerol to PG. It requires a divalent metal cation cofactor.

References:
PMID 3027100, PMID 3755721, PMID 3015943, PMID 1721057, PMID 16682971, PMID 16141072